# Metabolic pathways - Sciurus vulgaris (Eurasian red squirrel) (part 1 of 7)
KEGG pathway svul01100
Organism: Sciurus vulgaris (Eurasian red squirrel)
Projected from a reference pathway through KEGG orthologs, so not all of it need apply to this organism.
Only part of this genome's gene assignments is listed here.
Class: Pathway map

[Fatty acid biosynthesis, elongation (module M00083, complete in this genome)]
(1) Acetyl-[acyl-carrier protein] + Malonyl-[acyl-carrier protein] <=> Acetoacetyl-[acp]. Acetyl-[acyl-carrier protein] + Malonyl-[acyl-carrier protein] <=> Acetoacetyl-[acp] + CO2 + Acyl-carrier protein (R04355, EC 2.3.1.179, 2.3.1.85). Catalysed by fatty acid synthase, animal type: FASN (306656137); 3-oxoacyl-[acyl-carrier-protein] synthase II: OXSM (306647062).
(2) Acetoacetyl-[acp] <=> (3R)-3-Hydroxybutanoyl-[acyl-carrier protein]. (3R)-3-Hydroxybutanoyl-[acyl-carrier protein] + NADP+ <=> Acetoacetyl-[acp] + NADPH + H+ (R04533, EC 2.3.1.85). Catalysed by fatty acid synthase, animal type: FASN.
(3) (3R)-3-Hydroxybutanoyl-[acyl-carrier protein] <=> But-2-enoyl-[acyl-carrier protein]. (3R)-3-Hydroxybutanoyl-[acyl-carrier protein] <=> But-2-enoyl-[acyl-carrier protein] + H2O (R04428, EC 2.3.1.85). Catalysed by fatty acid synthase, animal type: FASN.
(4) But-2-enoyl-[acyl-carrier protein] <=> Butyryl-[acp]. Butyryl-[acp] + NADP+ <=> But-2-enoyl-[acyl-carrier protein] + NADPH + H+ (R04430, EC 2.3.1.85, 1.3.1.-). Catalysed by fatty acid synthase, animal type: FASN; mitochondrial enoyl-[acyl-carrier protein] reductase / trans-2-enoyl-CoA reductase: MECR (306657772).
(5) Butyryl-[acp] + Malonyl-[acyl-carrier protein] <=> 3-Oxohexanoyl-[acp]. Butyryl-[acp] + Malonyl-[acyl-carrier protein] <=> 3-Oxohexanoyl-[acp] + CO2 + Acyl-carrier protein (R04952, EC 2.3.1.179, 2.3.1.85). Catalysed by fatty acid synthase, animal type: FASN; 3-oxoacyl-[acyl-carrier-protein] synthase II: OXSM.
(6) 3-Oxohexanoyl-[acp] <=> (3R)-3-Hydroxyhexanoyl-[acyl-carrier protein]. (3R)-3-Hydroxyhexanoyl-[acyl-carrier protein] + NADP+ <=> 3-Oxohexanoyl-[acp] + NADPH + H+ (R04953, EC 2.3.1.85). Catalysed by fatty acid synthase, animal type: FASN.
(7) (3R)-3-Hydroxyhexanoyl-[acyl-carrier protein] <=> trans-Hex-2-enoyl-[acp]. (3R)-3-Hydroxyhexanoyl-[acyl-carrier protein] <=> trans-Hex-2-enoyl-[acp] + H2O (R04954, EC 2.3.1.85). Catalysed by fatty acid synthase, animal type: FASN.
(8) trans-Hex-2-enoyl-[acp] <=> Hexanoyl-[acp]. Hexanoyl-[acp] + NADP+ <=> trans-Hex-2-enoyl-[acp] + NADPH + H+ (R04956, EC 2.3.1.85, 1.3.1.-). Catalysed by fatty acid synthase, animal type: FASN; mitochondrial enoyl-[acyl-carrier protein] reductase / trans-2-enoyl-CoA reductase: MECR.
(9) Hexanoyl-[acp] + Malonyl-[acyl-carrier protein] <=> 3-Oxooctanoyl-[acp]. Hexanoyl-[acp] + Malonyl-[acyl-carrier protein] <=> 3-Oxooctanoyl-[acp] + CO2 + Acyl-carrier protein (R04957, EC 2.3.1.179, 2.3.1.85). Catalysed by fatty acid synthase, animal type: FASN; 3-oxoacyl-[acyl-carrier-protein] synthase II: OXSM.
(10) 3-Oxooctanoyl-[acp] <=> (3R)-3-Hydroxyoctanoyl-[acyl-carrier protein]. (3R)-3-Hydroxyoctanoyl-[acyl-carrier protein] + NADP+ <=> 3-Oxooctanoyl-[acp] + NADPH + H+ (R04536, EC 2.3.1.85). Catalysed by fatty acid synthase, animal type: FASN.
(11) (3R)-3-Hydroxyoctanoyl-[acyl-carrier protein] <=> trans-Oct-2-enoyl-[acp]. (3R)-3-Hydroxyoctanoyl-[acyl-carrier protein] <=> trans-Oct-2-enoyl-[acp] + H2O (R04537, EC 2.3.1.85). Catalysed by fatty acid synthase, animal type: FASN.
(12) trans-Oct-2-enoyl-[acp] <=> Octanoyl-[acp]. Octanoyl-[acp] + NADP+ <=> trans-Oct-2-enoyl-[acp] + NADPH + H+ (R04959, EC 2.3.1.85, 1.3.1.-). Catalysed by fatty acid synthase, animal type: FASN; mitochondrial enoyl-[acyl-carrier protein] reductase / trans-2-enoyl-CoA reductase: MECR.
(13) Octanoyl-[acp] + Malonyl-[acyl-carrier protein] <=> 3-Oxodecanoyl-[acp]. Octanoyl-[acp] + Malonyl-[acyl-carrier protein] <=> 3-Oxodecanoyl-[acp] + CO2 + Acyl-carrier protein (R04960, EC 2.3.1.179, 2.3.1.85). Catalysed by fatty acid synthase, animal type: FASN; 3-oxoacyl-[acyl-carrier-protein] synthase II: OXSM.
(14) 3-Oxodecanoyl-[acp] <=> (3R)-3-Hydroxydecanoyl-[acyl-carrier protein]. (3R)-3-Hydroxydecanoyl-[acyl-carrier protein] + NADP+ <=> 3-Oxodecanoyl-[acp] + NADPH (R04534, EC 2.3.1.85). Catalysed by fatty acid synthase, animal type: FASN.
(15) (3R)-3-Hydroxydecanoyl-[acyl-carrier protein] <=> trans-Dec-2-enoyl-[acp]. (3R)-3-Hydroxydecanoyl-[acyl-carrier protein] <=> trans-Dec-2-enoyl-[acp] + H2O (R04535, EC 2.3.1.85). Catalysed by fatty acid synthase, animal type: FASN.
(16) trans-Dec-2-enoyl-[acp] <=> Decanoyl-[acp]. Decanoyl-[acp] + NADP+ <=> trans-Dec-2-enoyl-[acp] + NADPH + H+ (R04962, EC 2.3.1.85, 1.3.1.-). Catalysed by fatty acid synthase, animal type: FASN; mitochondrial enoyl-[acyl-carrier protein] reductase / trans-2-enoyl-CoA reductase: MECR.
(17) Decanoyl-[acp] + Malonyl-[acyl-carrier protein] <=> 3-Oxododecanoyl-[acp]. Decanoyl-[acp] + Malonyl-[acyl-carrier protein] <=> 3-Oxododecanoyl-[acp] + CO2 + Acyl-carrier protein (R04963, EC 2.3.1.179, 2.3.1.85). Catalysed by fatty acid synthase, animal type: FASN; 3-oxoacyl-[acyl-carrier-protein] synthase II: OXSM.
(18) 3-Oxododecanoyl-[acp] <=> (3R)-3-Hydroxydodecanoyl-[acyl-carrier protein]. (3R)-3-Hydroxydodecanoyl-[acyl-carrier protein] + NADP+ <=> 3-Oxododecanoyl-[acp] + NADPH + H+ (R04964, EC 2.3.1.85). Catalysed by fatty acid synthase, animal type: FASN.
(19) (3R)-3-Hydroxydodecanoyl-[acyl-carrier protein] <=> trans-Dodec-2-enoyl-[acp]. (3R)-3-Hydroxydodecanoyl-[acyl-carrier protein] <=> trans-Dodec-2-enoyl-[acp] + H2O (R04965, EC 2.3.1.85). Catalysed by fatty acid synthase, animal type: FASN.
(20) trans-Dodec-2-enoyl-[acp] <=> Dodecanoyl-[acyl-carrier protein]. Dodecanoyl-[acyl-carrier protein] + NADP+ <=> trans-Dodec-2-enoyl-[acp] + NADPH + H+ (R04725, EC 2.3.1.85, 1.3.1.-). Catalysed by fatty acid synthase, animal type: FASN; mitochondrial enoyl-[acyl-carrier protein] reductase / trans-2-enoyl-CoA reductase: MECR.
(21) Dodecanoyl-[acyl-carrier protein] + Malonyl-[acyl-carrier protein] <=> 3-Oxotetradecanoyl-[acp]. Dodecanoyl-[acyl-carrier protein] + Malonyl-[acyl-carrier protein] <=> 3-Oxotetradecanoyl-[acp] + CO2 + Acyl-carrier protein (R04726, EC 2.3.1.179, 2.3.1.85). Catalysed by fatty acid synthase, animal type: FASN; 3-oxoacyl-[acyl-carrier-protein] synthase II: OXSM.
(22) 3-Oxotetradecanoyl-[acp] <=> (3R)-3-Hydroxytetradecanoyl-[acyl-carrier protein]. (3R)-3-Hydroxytetradecanoyl-[acyl-carrier protein] + NADP+ <=> 3-Oxotetradecanoyl-[acp] + NADPH + H+ (R04566, EC 2.3.1.85). Catalysed by fatty acid synthase, animal type: FASN.
(23) (3R)-3-Hydroxytetradecanoyl-[acyl-carrier protein] <=> trans-Tetradec-2-enoyl-[acp]. (3R)-3-Hydroxytetradecanoyl-[acyl-carrier protein] <=> trans-Tetradec-2-enoyl-[acp] + H2O (R04568, EC 2.3.1.85). Catalysed by fatty acid synthase, animal type: FASN.
(24) trans-Tetradec-2-enoyl-[acp] <=> Tetradecanoyl-[acp]. Tetradecanoyl-[acp] + NADP+ <=> trans-Tetradec-2-enoyl-[acp] + NADPH + H+ (R04967, EC 2.3.1.85, 1.3.1.-). Catalysed by fatty acid synthase, animal type: FASN; mitochondrial enoyl-[acyl-carrier protein] reductase / trans-2-enoyl-CoA reductase: MECR.
(25) Tetradecanoyl-[acp] + Malonyl-[acyl-carrier protein] <=> 3-Oxohexadecanoyl-[acp]. Tetradecanoyl-[acp] + Malonyl-[acyl-carrier protein] <=> 3-Oxohexadecanoyl-[acp] + CO2 + Acyl-carrier protein (R04968, EC 2.3.1.179, 2.3.1.85). Catalysed by fatty acid synthase, animal type: FASN; 3-oxoacyl-[acyl-carrier-protein] synthase II: OXSM.
(26) 3-Oxohexadecanoyl-[acp] <=> (3R)-3-Hydroxypalmitoyl-[acyl-carrier protein]. (3R)-3-Hydroxypalmitoyl-[acyl-carrier protein] + NADP+ <=> 3-Oxohexadecanoyl-[acp] + NADPH + H+ (R04543, EC 2.3.1.85). Catalysed by fatty acid synthase, animal type: FASN.
(27) (3R)-3-Hydroxypalmitoyl-[acyl-carrier protein] <=> trans-Hexadec-2-enoyl-[acp]. (3R)-3-Hydroxypalmitoyl-[acyl-carrier protein] <=> trans-Hexadec-2-enoyl-[acp] + H2O (R04544, EC 2.3.1.85). Catalysed by fatty acid synthase, animal type: FASN.
(28) trans-Hexadec-2-enoyl-[acp] <=> Hexadecanoyl-[acp]. Hexadecanoyl-[acp] + NADP+ <=> trans-Hexadec-2-enoyl-[acp] + NADPH + H+ (R04970, EC 2.3.1.85, 1.3.1.-). Catalysed by fatty acid synthase, animal type: FASN; mitochondrial enoyl-[acyl-carrier protein] reductase / trans-2-enoyl-CoA reductase: MECR.

[beta-Oxidation (module M00087, complete in this genome)]
(1) Palmitoyl-CoA <=> trans-Hexadec-2-enoyl-CoA. Palmitoyl-CoA + FAD <=> trans-Hexadec-2-enoyl-CoA + FADH2 (R01279, EC 1.3.3.6, 1.3.8.7, 1.3.8.9). Catalysed by acyl-CoA oxidase: ACOX1 (306657810), ACOX3 (306670036); acyl-CoA dehydrogenase: ACADM (306661971); very long chain acyl-CoA dehydrogenase: ACADVL (306657517).
(2) trans-Hexadec-2-enoyl-CoA <=> (S)-3-Hydroxyhexadecanoyl-CoA. (S)-3-Hydroxyhexadecanoyl-CoA <=> trans-Hexadec-2-enoyl-CoA + H2O (R04738, EC 4.2.1.17). Catalysed by enoyl-CoA hydratase: ECHS1 (306659718); enoyl-CoA hydratase / 3-hydroxyacyl-CoA dehydrogenase / 3,2-trans-enoyl-CoA isomerase: EHHADH (306637803); enoyl-CoA hydratase / long-chain 3-hydroxyacyl-CoA dehydrogenase: HADHA (306643860).
(3) (S)-3-Hydroxyhexadecanoyl-CoA <=> 3-Oxopalmitoyl-CoA. (S)-3-Hydroxyhexadecanoyl-CoA + NAD+ <=> 3-Oxopalmitoyl-CoA + NADH + H+ (R04737, EC 1.1.1.211, 1.1.1.35). Catalysed by enoyl-CoA hydratase / 3-hydroxyacyl-CoA dehydrogenase / 3,2-trans-enoyl-CoA isomerase: EHHADH; enoyl-CoA hydratase / long-chain 3-hydroxyacyl-CoA dehydrogenase: HADHA.
(4) 3-Oxopalmitoyl-CoA <=> Tetradecanoyl-CoA + Acetyl-CoA. Tetradecanoyl-CoA + Acetyl-CoA <=> CoA + 3-Oxopalmitoyl-CoA (R03991, EC 2.3.1.16). Catalysed by acetyl-CoA acyltransferase 2: ACAA2 (306643067).
(5) Tetradecanoyl-CoA <=> trans-Tetradec-2-enoyl-CoA. Tetradecanoyl-CoA + FAD <=> trans-Tetradec-2-enoyl-CoA + FADH2 (R03990, EC 1.3.3.6, 1.3.8.7, 1.3.8.9). Catalysed by acyl-CoA oxidase: ACOX1, ACOX3; acyl-CoA dehydrogenase: ACADM; very long chain acyl-CoA dehydrogenase: ACADVL.
(6) trans-Tetradec-2-enoyl-CoA <=> (S)-3-Hydroxytetradecanoyl-CoA. (S)-3-Hydroxytetradecanoyl-CoA <=> trans-Tetradec-2-enoyl-CoA + H2O (R04740, EC 4.2.1.17). Catalysed by enoyl-CoA hydratase: ECHS1; enoyl-CoA hydratase / 3-hydroxyacyl-CoA dehydrogenase / 3,2-trans-enoyl-CoA isomerase: EHHADH; enoyl-CoA hydratase / long-chain 3-hydroxyacyl-CoA dehydrogenase: HADHA.
(7) (S)-3-Hydroxytetradecanoyl-CoA <=> 3-Oxotetradecanoyl-CoA. (S)-3-Hydroxytetradecanoyl-CoA + NAD+ <=> 3-Oxotetradecanoyl-CoA + NADH (R04739, EC 1.1.1.211, 1.1.1.35). Catalysed by enoyl-CoA hydratase / 3-hydroxyacyl-CoA dehydrogenase / 3,2-trans-enoyl-CoA isomerase: EHHADH; enoyl-CoA hydratase / long-chain 3-hydroxyacyl-CoA dehydrogenase: HADHA.
(8) 3-Oxotetradecanoyl-CoA <=> Lauroyl-CoA + Acetyl-CoA. Lauroyl-CoA + Acetyl-CoA <=> CoA + 3-Oxotetradecanoyl-CoA (R03858, EC 2.3.1.16). Catalysed by acetyl-CoA acyltransferase 2: ACAA2.
(9) Lauroyl-CoA <=> 2-trans-Dodecenoyl-CoA. Lauroyl-CoA + FAD <=> 2-trans-Dodecenoyl-CoA + FADH2 (R03857, EC 1.3.3.6, 1.3.8.7). Catalysed by acyl-CoA oxidase: ACOX1, ACOX3; acyl-CoA dehydrogenase: ACADM.
(10) 2-trans-Dodecenoyl-CoA <=> (S)-3-Hydroxydodecanoyl-CoA. (S)-3-Hydroxydodecanoyl-CoA <=> 2-trans-Dodecenoyl-CoA + H2O (R04170, EC 4.2.1.17). Catalysed by enoyl-CoA hydratase: ECHS1; enoyl-CoA hydratase / 3-hydroxyacyl-CoA dehydrogenase / 3,2-trans-enoyl-CoA isomerase: EHHADH; enoyl-CoA hydratase / long-chain 3-hydroxyacyl-CoA dehydrogenase: HADHA.
(11) (S)-3-Hydroxydodecanoyl-CoA <=> 3-Oxododecanoyl-CoA. (S)-3-Hydroxydodecanoyl-CoA + NAD+ <=> 3-Oxododecanoyl-CoA + NADH + H+ (R04741, EC 1.1.1.211, 1.1.1.35). Catalysed by enoyl-CoA hydratase / 3-hydroxyacyl-CoA dehydrogenase / 3,2-trans-enoyl-CoA isomerase: EHHADH; enoyl-CoA hydratase / long-chain 3-hydroxyacyl-CoA dehydrogenase: HADHA.
(12) 3-Oxododecanoyl-CoA <=> Decanoyl-CoA + Acetyl-CoA. Decanoyl-CoA + Acetyl-CoA <=> CoA + 3-Oxododecanoyl-CoA (R04742, EC 2.3.1.16). Catalysed by acetyl-CoA acyltransferase 2: ACAA2.
(13) Decanoyl-CoA <=> trans-Dec-2-enoyl-CoA. Decanoyl-CoA + FAD <=> trans-Dec-2-enoyl-CoA + FADH2 (R04754, EC 1.3.3.6, 1.3.8.7). Catalysed by acyl-CoA oxidase: ACOX1, ACOX3; acyl-CoA dehydrogenase: ACADM.
(14) trans-Dec-2-enoyl-CoA <=> (S)-Hydroxydecanoyl-CoA. (S)-Hydroxydecanoyl-CoA <=> trans-Dec-2-enoyl-CoA + H2O (R04744, EC 4.2.1.17). Catalysed by enoyl-CoA hydratase: ECHS1; enoyl-CoA hydratase / 3-hydroxyacyl-CoA dehydrogenase / 3,2-trans-enoyl-CoA isomerase: EHHADH; enoyl-CoA hydratase / long-chain 3-hydroxyacyl-CoA dehydrogenase: HADHA.
(15) (S)-Hydroxydecanoyl-CoA <=> 3-Oxodecanoyl-CoA. (S)-Hydroxydecanoyl-CoA + NAD+ <=> 3-Oxodecanoyl-CoA + NADH + H+ (R04743, EC 1.1.1.211, 1.1.1.35). Catalysed by enoyl-CoA hydratase / 3-hydroxyacyl-CoA dehydrogenase / 3,2-trans-enoyl-CoA isomerase: EHHADH; enoyl-CoA hydratase / long-chain 3-hydroxyacyl-CoA dehydrogenase: HADHA.
(16) 3-Oxodecanoyl-CoA <=> Octanoyl-CoA + Acetyl-CoA. Octanoyl-CoA + Acetyl-CoA <=> CoA + 3-Oxodecanoyl-CoA (R03778, EC 2.3.1.16). Catalysed by acetyl-CoA acyltransferase 2: ACAA2.
(17) Octanoyl-CoA <=> trans-Oct-2-enoyl-CoA. Octanoyl-CoA + FAD <=> trans-Oct-2-enoyl-CoA + FADH2 (R03777, EC 1.3.3.6, 1.3.8.7). Catalysed by acyl-CoA oxidase: ACOX1, ACOX3; acyl-CoA dehydrogenase: ACADM.
(18) trans-Oct-2-enoyl-CoA <=> (S)-3-Hydroxyoctanoyl-CoA. (S)-3-Hydroxyoctanoyl-CoA <=> trans-Oct-2-enoyl-CoA + H2O (R04746, EC 4.2.1.17). Catalysed by enoyl-CoA hydratase: ECHS1; enoyl-CoA hydratase / 3-hydroxyacyl-CoA dehydrogenase / 3,2-trans-enoyl-CoA isomerase: EHHADH; enoyl-CoA hydratase / long-chain 3-hydroxyacyl-CoA dehydrogenase: HADHA.
(19) (S)-3-Hydroxyoctanoyl-CoA <=> 3-Oxooctanoyl-CoA. (S)-3-Hydroxyoctanoyl-CoA + NAD+ <=> 3-Oxooctanoyl-CoA + NADH + H+ (R04745, EC 1.1.1.211, 1.1.1.35). Catalysed by enoyl-CoA hydratase / 3-hydroxyacyl-CoA dehydrogenase / 3,2-trans-enoyl-CoA isomerase: EHHADH; enoyl-CoA hydratase / long-chain 3-hydroxyacyl-CoA dehydrogenase: HADHA.
(20) 3-Oxooctanoyl-CoA <=> Hexanoyl-CoA + Acetyl-CoA. Hexanoyl-CoA + Acetyl-CoA <=> CoA + 3-Oxooctanoyl-CoA (R04747, EC 2.3.1.16). Catalysed by acetyl-CoA acyltransferase 2: ACAA2.
(21) Hexanoyl-CoA <=> trans-Hex-2-enoyl-CoA. Hexanoyl-CoA + FAD <=> trans-Hex-2-enoyl-CoA + FADH2 (R04751, EC 1.3.3.6, 1.3.8.7). Catalysed by acyl-CoA oxidase: ACOX1, ACOX3; acyl-CoA dehydrogenase: ACADM.
(22) trans-Hex-2-enoyl-CoA <=> (S)-Hydroxyhexanoyl-CoA. (S)-Hydroxyhexanoyl-CoA <=> trans-Hex-2-enoyl-CoA + H2O (R04749, EC 4.2.1.17). Catalysed by enoyl-CoA hydratase: ECHS1; enoyl-CoA hydratase / 3-hydroxyacyl-CoA dehydrogenase / 3,2-trans-enoyl-CoA isomerase: EHHADH; enoyl-CoA hydratase / long-chain 3-hydroxyacyl-CoA dehydrogenase: HADHA.
(23) (S)-Hydroxyhexanoyl-CoA <=> 3-Oxohexanoyl-CoA. (S)-Hydroxyhexanoyl-CoA + NAD+ <=> 3-Oxohexanoyl-CoA + NADH + H+ (R04748, EC 1.1.1.211, 1.1.1.35). Catalysed by enoyl-CoA hydratase / 3-hydroxyacyl-CoA dehydrogenase / 3,2-trans-enoyl-CoA isomerase: EHHADH; enoyl-CoA hydratase / long-chain 3-hydroxyacyl-CoA dehydrogenase: HADHA.
(24) 3-Oxohexanoyl-CoA <=> Butanoyl-CoA + Acetyl-CoA. Acetyl-CoA + Butanoyl-CoA <=> CoA + 3-Oxohexanoyl-CoA (R01177, EC 2.3.1.16). Catalysed by acetyl-CoA acyltransferase 2: ACAA2.
(25) Butanoyl-CoA <=> Crotonoyl-CoA. Butanoyl-CoA + FAD <=> FADH2 + Crotonoyl-CoA (R01175, EC 1.3.3.6, 1.3.8.7). Catalysed by acyl-CoA oxidase: ACOX1, ACOX3; acyl-CoA dehydrogenase: ACADM.
(26) Crotonoyl-CoA <=> (S)-3-Hydroxybutanoyl-CoA. (S)-3-Hydroxybutanoyl-CoA <=> Crotonoyl-CoA + H2O (R03026, EC 4.2.1.17). Catalysed by enoyl-CoA hydratase: ECHS1; enoyl-CoA hydratase / 3-hydroxyacyl-CoA dehydrogenase / 3,2-trans-enoyl-CoA isomerase: EHHADH; enoyl-CoA hydratase / long-chain 3-hydroxyacyl-CoA dehydrogenase: HADHA.
(27) (S)-3-Hydroxybutanoyl-CoA <=> Acetoacetyl-CoA. (S)-3-Hydroxybutanoyl-CoA + NAD+ <=> Acetoacetyl-CoA + NADH + H+ (R01975, EC 1.1.1.35). Catalysed by enoyl-CoA hydratase / 3-hydroxyacyl-CoA dehydrogenase / 3,2-trans-enoyl-CoA isomerase: EHHADH.
(28) Acetoacetyl-CoA <=> Acetyl-CoA. 2 Acetyl-CoA <=> CoA + Acetoacetyl-CoA (R00238, EC 2.3.1.16). Catalysed by acetyl-CoA acyltransferase 2: ACAA2.

[Fatty acid elongation in mitochondria (module M00085, complete in this genome)]
(1) Acyl-CoA + Acetyl-CoA => 3-Oxoacyl-CoA. Acyl-CoA + Acetyl-CoA <=> CoA + 3-Oxoacyl-CoA (R00391, EC 2.3.1.16). Catalysed by acetyl-CoA acyltransferase 2: ACAA2.
(2) 3-Oxoacyl-CoA => (3S)-3-Hydroxyacyl-CoA. (3S)-3-Hydroxyacyl-CoA + NAD+ <=> 3-Oxoacyl-CoA + NADH + H+ (R01778, EC 1.1.1.211). Catalysed by enoyl-CoA hydratase / long-chain 3-hydroxyacyl-CoA dehydrogenase: HADHA.
(3) (3S)-3-Hydroxyacyl-CoA => trans-2,3-Dehydroacyl-CoA. (3S)-3-Hydroxyacyl-CoA <=> trans-2,3-Dehydroacyl-CoA + H2O (R02685, EC 4.2.1.17). Catalysed by enoyl-CoA hydratase: ECHS1; enoyl-CoA hydratase / long-chain 3-hydroxyacyl-CoA dehydrogenase: HADHA.
(4) trans-2,3-Dehydroacyl-CoA => Acyl-CoA. Acyl-CoA + NADP+ <=> trans-2,3-Dehydroacyl-CoA + NADPH + H+ (R07162, EC 1.3.1.38). Catalysed by mitochondrial enoyl-[acyl-carrier protein] reductase / trans-2-enoyl-CoA reductase: MECR.
(5) From the substrate of step 1: Butanoyl-CoA + Acetyl-CoA <=> 3-Oxohexanoyl-CoA. Reaction R01177 (ACAA2), as in step 24 of module M00087.
(6) 3-Oxohexanoyl-CoA <=> (S)-Hydroxyhexanoyl-CoA. Reaction R04748 (EHHADH, HADHA), as in step 23 of module M00087.
(7) (S)-Hydroxyhexanoyl-CoA <=> trans-Hex-2-enoyl-CoA. Reaction R04749 (ECHS1, EHHADH, HADHA), as in step 22 of module M00087.
(8) trans-Hex-2-enoyl-CoA <=> Hexanoyl-CoA. trans-Hex-2-enoyl-CoA + NADPH + H+ <=> Hexanoyl-CoA + NADP+ (R06985, EC 1.3.1.38). Catalysed by mitochondrial enoyl-[acyl-carrier protein] reductase / trans-2-enoyl-CoA reductase: MECR.
(9) Hexanoyl-CoA + Acetyl-CoA <=> 3-Oxooctanoyl-CoA. Reaction R04747 (ACAA2), as in step 20 of module M00087.
(10) 3-Oxooctanoyl-CoA <=> (S)-3-Hydroxyoctanoyl-CoA. Reaction R04745 (EHHADH, HADHA), as in step 19 of module M00087.
(11) (S)-3-Hydroxyoctanoyl-CoA <=> trans-Oct-2-enoyl-CoA. Reaction R04746 (ECHS1, EHHADH, HADHA), as in step 18 of module M00087.
(12) trans-Oct-2-enoyl-CoA <=> Octanoyl-CoA. Octanoyl-CoA + NADP+ <=> trans-Oct-2-enoyl-CoA + NADPH + H+ (R03776, EC 1.3.1.38). Catalysed by mitochondrial enoyl-[acyl-carrier protein] reductase / trans-2-enoyl-CoA reductase: MECR.
(13) Octanoyl-CoA + Acetyl-CoA <=> 3-Oxodecanoyl-CoA. Reaction R03778 (ACAA2), as in step 16 of module M00087.
(14) 3-Oxodecanoyl-CoA <=> (S)-Hydroxydecanoyl-CoA. Reaction R04743 (EHHADH, HADHA), as in step 15 of module M00087.
(15) (S)-Hydroxydecanoyl-CoA <=> trans-Dec-2-enoyl-CoA. Reaction R04744 (ECHS1, EHHADH, HADHA), as in step 14 of module M00087.
(16) trans-Dec-2-enoyl-CoA <=> Decanoyl-CoA. Decanoyl-CoA + NADP+ <=> trans-Dec-2-enoyl-CoA + NADPH + H+ (R04753, EC 1.3.1.38). Catalysed by mitochondrial enoyl-[acyl-carrier protein] reductase / trans-2-enoyl-CoA reductase: MECR.
(17) Decanoyl-CoA + Acetyl-CoA <=> 3-Oxododecanoyl-CoA. Reaction R04742 (ACAA2), as in step 12 of module M00087.
(18) 3-Oxododecanoyl-CoA <=> (S)-3-Hydroxydodecanoyl-CoA. Reaction R04741 (EHHADH, HADHA), as in step 11 of module M00087.
(19) (S)-3-Hydroxydodecanoyl-CoA <=> 2-trans-Dodecenoyl-CoA. Reaction R04170 (ECHS1, EHHADH, HADHA), as in step 10 of module M00087.
(20) 2-trans-Dodecenoyl-CoA <=> Lauroyl-CoA. Lauroyl-CoA + NADP+ <=> 2-trans-Dodecenoyl-CoA + NADPH + H+ (R03856, EC 1.3.1.38). Catalysed by mitochondrial enoyl-[acyl-carrier protein] reductase / trans-2-enoyl-CoA reductase: MECR.
(21) Lauroyl-CoA + Acetyl-CoA <=> 3-Oxotetradecanoyl-CoA. Reaction R03858 (ACAA2), as in step 8 of module M00087.
(22) 3-Oxotetradecanoyl-CoA <=> (S)-3-Hydroxytetradecanoyl-CoA. Reaction R04739 (EHHADH, HADHA), as in step 7 of module M00087.
(23) (S)-3-Hydroxytetradecanoyl-CoA <=> trans-Tetradec-2-enoyl-CoA. Reaction R04740 (ECHS1, EHHADH, HADHA), as in step 6 of module M00087.
(24) trans-Tetradec-2-enoyl-CoA <=> Tetradecanoyl-CoA. Tetradecanoyl-CoA + NADP+ <=> trans-Tetradec-2-enoyl-CoA + NADPH + H+ (R03989, EC 1.3.1.38). Catalysed by mitochondrial enoyl-[acyl-carrier protein] reductase / trans-2-enoyl-CoA reductase: MECR.
(25) Tetradecanoyl-CoA + Acetyl-CoA <=> 3-Oxopalmitoyl-CoA. Reaction R03991 (ACAA2), as in step 4 of module M00087.
(26) 3-Oxopalmitoyl-CoA <=> (S)-3-Hydroxyhexadecanoyl-CoA. Reaction R04737 (EHHADH, HADHA), as in step 3 of module M00087.
(27) (S)-3-Hydroxyhexadecanoyl-CoA <=> trans-Hexadec-2-enoyl-CoA. Reaction R04738 (ECHS1, EHHADH, HADHA), as in step 2 of module M00087.
(28) trans-Hexadec-2-enoyl-CoA <=> Palmitoyl-CoA. Palmitoyl-CoA + NADP+ <=> trans-Hexadec-2-enoyl-CoA + NADPH + H+ (R01278, EC 1.3.1.38). Catalysed by mitochondrial enoyl-[acyl-carrier protein] reductase / trans-2-enoyl-CoA reductase: MECR.

[De novo purine biosynthesis, PRPP + glutamine => IMP (module M00048, complete in this genome)]
(1) 5-Phospho-alpha-D-ribose 1-diphosphate + L-Glutamine <=> 5-Phosphoribosylamine. 5-Phosphoribosylamine + Diphosphate + L-Glutamate <=> L-Glutamine + 5-Phospho-alpha-D-ribose 1-diphosphate + H2O (R01072, EC 2.4.2.14). Catalysed by amidophosphoribosyltransferase: PPAT (306669662).
(2) 5-Phosphoribosylamine <=> 5'-Phosphoribosylglycinamide. ATP + 5-Phosphoribosylamine + Glycine <=> ADP + Orthophosphate + 5'-Phosphoribosylglycinamide (R04144, EC 6.3.4.13). Catalysed by phosphoribosylamine--glycine ligase / phosphoribosylglycinamide formyltransferase / phosphoribosylformylglycinamidine cyclo-ligase: GART (306670455).
(3) 5'-Phosphoribosylglycinamide <=> 5'-Phosphoribosyl-N-formylglycinamide. 10-Formyltetrahydrofolate + 5'-Phosphoribosylglycinamide <=> Tetrahydrofolate + 5'-Phosphoribosyl-N-formylglycinamide (R04325, EC 2.1.2.2). Catalysed by phosphoribosylamine--glycine ligase / phosphoribosylglycinamide formyltransferase / phosphoribosylformylglycinamidine cyclo-ligase: GART.
(4) 5'-Phosphoribosyl-N-formylglycinamide <=> 2-(Formamido)-N1-(5'-phosphoribosyl)acetamidine. ATP + 5'-Phosphoribosyl-N-formylglycinamide + L-Glutamine + H2O <=> ADP + Orthophosphate + 2-(Formamido)-N1-(5'-phosphoribosyl)acetamidine + L-Glutamate (R04463, EC 6.3.5.3). Catalysed by phosphoribosylformylglycinamidine synthase: PFAS (306656207).
(5) 2-(Formamido)-N1-(5'-phosphoribosyl)acetamidine <=> Aminoimidazole ribotide. ATP + 2-(Formamido)-N1-(5'-phosphoribosyl)acetamidine <=> ADP + Orthophosphate + Aminoimidazole ribotide (R04208, EC 6.3.3.1). Catalysed by phosphoribosylamine--glycine ligase / phosphoribosylglycinamide formyltransferase / phosphoribosylformylglycinamidine cyclo-ligase: GART.
(6) Aminoimidazole ribotide <=> 5-Carboxyamino-1-(5-phospho-D-ribosyl)imidazole. Reaction R07404.
(7) 5-Carboxyamino-1-(5-phospho-D-ribosyl)imidazole <=> 1-(5-Phospho-D-ribosyl)-5-amino-4-imidazolecarboxylate. Reaction R07405.
Alternative to steps 6-7: Aminoimidazole ribotide <=> 1-(5-Phospho-D-ribosyl)-5-amino-4-imidazolecarboxylate. 1-(5-Phospho-D-ribosyl)-5-amino-4-imidazolecarboxylate <=> Aminoimidazole ribotide + CO2 (R04209, EC 4.1.1.21). Catalysed by phosphoribosylaminoimidazole carboxylase / phosphoribosylaminoimidazole-succinocarboxamide synthase: ACX6B4_032097 (306669665).
(8) 1-(5-Phospho-D-ribosyl)-5-amino-4-imidazolecarboxylate <=> 1-(5'-Phosphoribosyl)-5-amino-4-(N-succinocarboxamide)-imidazole. ATP + 1-(5-Phospho-D-ribosyl)-5-amino-4-imidazolecarboxylate + L-Aspartate <=> ADP + Orthophosphate + 1-(5'-Phosphoribosyl)-5-amino-4-(N-succinocarboxamide)-imidazole (R04591, EC 6.3.2.6). Catalysed by phosphoribosylaminoimidazole carboxylase / phosphoribosylaminoimidazole-succinocarboxamide synthase: ACX6B4_032097.
(9) 1-(5'-Phosphoribosyl)-5-amino-4-(N-succinocarboxamide)-imidazole <=> 1-(5'-Phosphoribosyl)-5-amino-4-imidazolecarboxamide. Reaction R04559.
(10) 1-(5'-Phosphoribosyl)-5-amino-4-imidazolecarboxamide <=> 1-(5'-Phosphoribosyl)-5-formamido-4-imidazolecarboxamide. 10-Formyltetrahydrofolate + 1-(5'-Phosphoribosyl)-5-amino-4-imidazolecarboxamide <=> Tetrahydrofolate + 1-(5'-Phosphoribosyl)-5-formamido-4-imidazolecarboxamide (R04560, EC 2.1.2.3). Catalysed by phosphoribosylaminoimidazolecarboxamide formyltransferase / IMP cyclohydrolase: ATIC (306658336).
(11) 1-(5'-Phosphoribosyl)-5-formamido-4-imidazolecarboxamide <=> IMP. IMP + H2O <=> 1-(5'-Phosphoribosyl)-5-formamido-4-imidazolecarboxamide (R01127, EC 3.5.4.10). Catalysed by phosphoribosylaminoimidazolecarboxamide formyltransferase / IMP cyclohydrolase: ATIC.

[Citrate cycle, first carbon oxidation, oxaloacetate => 2-oxoglutarate (module M00010, complete in this genome)]
(1) Oxaloacetate + Acetyl-CoA <=> Citrate. Reaction R00351.
(2) Citrate <=> Isocitrate. Citrate <=> cis-Aconitate + H2O (R01325, EC 4.2.1.3). Catalysed by aconitate hydratase: ACO1 (306644975), ACO2 (306661892). Then: Isocitrate <=> cis-Aconitate + H2O (R01900, EC 4.2.1.3). Catalysed by aconitate hydratase: ACO1, ACO2. Alternatively: Citrate <=> Isocitrate (R01324, EC 4.2.1.3). Catalysed by aconitate hydratase: ACO1, ACO2.
(3) Isocitrate <=> 2-Oxoglutarate. Isocitrate + NADP+ <=> Oxalosuccinate + NADPH + H+ (R01899, EC 1.1.1.42). Catalysed by isocitrate dehydrogenase: IDH2 (306652807), IDH1 (306657296). Then: Oxalosuccinate <=> 2-Oxoglutarate + CO2 (R00268, EC 1.1.1.42). Catalysed by isocitrate dehydrogenase: IDH2, IDH1. Alternatively: Isocitrate + NADP+ <=> 2-Oxoglutarate + CO2 + NADPH + H+ (R00267, EC 1.1.1.42). Catalysed by isocitrate dehydrogenase: IDH2, IDH1. Alternatively: Isocitrate + NAD+ <=> 2-Oxoglutarate + CO2 + NADH + H+ (R00709, EC 1.1.1.41). Catalysed by isocitrate dehydrogenase (NAD+): ACX6B4_003202 (306640770), IDH3G (306651434), IDH3B (306653752), IDH3A (306655110), ACX6B4_026131 (306663699).

[Citrate cycle, second carbon oxidation, 2-oxoglutarate => oxaloacetate (module M00011, complete in this genome)]
(1) 2-Oxoglutarate + Enzyme N6-(lipoyl)lysine => [Dihydrolipoyllysine-residue succinyltransferase] S-succinyldihydrolipoyllysine. 2-Oxoglutarate + Thiamin diphosphate <=> 3-Carboxy-1-hydroxypropyl-ThPP + CO2 (R00621, EC 1.2.4.2). Catalysed by 2-oxoglutarate dehydrogenase E1 component: OGDHL (306659971), OGDH (306668455). Then: 3-Carboxy-1-hydroxypropyl-ThPP + Enzyme N6-(lipoyl)lysine <=> [Dihydrolipoyllysine-residue succinyltransferase] S-succinyldihydrolipoyllysine + Thiamin diphosphate (R03316, EC 1.2.4.2). Catalysed by 2-oxoglutarate dehydrogenase E1 component: OGDHL, OGDH. Alternatively: 2-Oxoglutarate + Enzyme N6-(lipoyl)lysine <=> [Dihydrolipoyllysine-residue succinyltransferase] S-succinyldihydrolipoyllysine + CO2 (R01700, EC 1.2.4.2). Catalysed by 2-oxoglutarate dehydrogenase E1 component: OGDHL, OGDH.
(2) [Dihydrolipoyllysine-residue succinyltransferase] S-succinyldihydrolipoyllysine => Succinyl-CoA + Enzyme N6-(dihydrolipoyl)lysine. Succinyl-CoA + Enzyme N6-(dihydrolipoyl)lysine <=> CoA + [Dihydrolipoyllysine-residue succinyltransferase] S-succinyldihydrolipoyllysine (R02570, EC 2.3.1.61). Catalysed by 2-oxoglutarate dehydrogenase E2 component (dihydrolipoamide succinyltransferase): DLST (306654782).
(3) Enzyme N6-(dihydrolipoyl)lysine <=> Enzyme N6-(lipoyl)lysine. Enzyme N6-(dihydrolipoyl)lysine + NAD+ <=> Enzyme N6-(lipoyl)lysine + NADH + H+ (R07618, EC 1.8.1.4). Catalysed by dihydrolipoyl dehydrogenase: DLD (306667415).
(4) Succinyl-CoA <=> Succinate. GTP + Succinate + CoA <=> GDP + Orthophosphate + Succinyl-CoA (R00432, EC 6.2.1.4). Catalysed by succinyl-CoA synthetase alpha subunit: SUCLG1 (306643516); succinyl-CoA synthetase beta subunit: SUCLG2 (306650391), SUCLA2 (306659840). Alternatively: ITP + Succinate + CoA <=> IDP + Orthophosphate + Succinyl-CoA (R00727, EC 6.2.1.4). Catalysed by succinyl-CoA synthetase alpha subunit: SUCLG1; succinyl-CoA synthetase beta subunit: SUCLG2, SUCLA2.
(5) Succinate <=> Fumarate. Quinone + Succinate <=> Hydroquinone + Fumarate (R02164, EC 1.3.5.1). Catalysed by succinate dehydrogenase (ubiquinone) cytochrome b560 subunit: SDHC (306642885).
(6) Fumarate <=> (S)-Malate. (S)-Malate <=> Fumarate + H2O (R01082, EC 4.2.1.2). Catalysed by fumarate hydratase, class II: FH (306641606).
(7) (S)-Malate <=> Oxaloacetate. (S)-Malate + NAD+ <=> Oxaloacetate + NADH + H+ (R00342, EC 1.1.1.37). Catalysed by malate dehydrogenase: MDH2 (306649999).

[Leucine degradation, leucine => acetoacetate + acetyl-CoA (module M00036, complete in this genome)]
(1) L-Leucine <=> 4-Methyl-2-oxopentanoate. Reaction R01090.
(2) 4-Methyl-2-oxopentanoate + Enzyme N6-(lipoyl)lysine => [Dihydrolipoyllysine-residue (2-methylpropanoyl)transferase] S-(3-methylbutanoyl)dihydrolipoyllysine. 4-Methyl-2-oxopentanoate + Thiamin diphosphate <=> 3-Methyl-1-hydroxybutyl-ThPP + CO2 (R07601, EC 1.2.4.4). Catalysed by 2-oxoisovalerate dehydrogenase E1 component subunit alpha: BCKDHA (306648154). Then: 3-Methyl-1-hydroxybutyl-ThPP + Enzyme N6-(lipoyl)lysine <=> [Dihydrolipoyllysine-residue (2-methylpropanoyl)transferase] S-(3-methylbutanoyl)dihydrolipoyllysine + Thiamin diphosphate (R07602, EC 1.2.4.4). Catalysed by 2-oxoisovalerate dehydrogenase E1 component subunit alpha: BCKDHA.
(3) [Dihydrolipoyllysine-residue (2-methylpropanoyl)transferase] S-(3-methylbutanoyl)dihydrolipoyllysine <=> 3-Methylbutanoyl-CoA + Enzyme N6-(dihydrolipoyl)lysine. Reaction R04097.
(4) Enzyme N6-(dihydrolipoyl)lysine <=> Enzyme N6-(lipoyl)lysine. Reaction R07618 (DLD), as in step 3 of module M00011.
(5) From the product of step 3: 3-Methylbutanoyl-CoA <=> 3-Methylcrotonyl-CoA. 3-Methylbutanoyl-CoA + FAD <=> 3-Methylcrotonyl-CoA + FADH2 (R04095, EC 1.3.8.7). Catalysed by acyl-CoA dehydrogenase: ACADM.
(6) 3-Methylcrotonyl-CoA <=> 3-Methylglutaconyl-CoA. Reaction R04138.
(7) 3-Methylglutaconyl-CoA <=> (S)-3-Hydroxy-3-methylglutaryl-CoA. (S)-3-Hydroxy-3-methylglutaryl-CoA <=> 3-Methylglutaconyl-CoA + H2O (R02085, EC 4.2.1.18). Catalysed by methylglutaconyl-CoA hydratase: AUH (306643262).
(8) (S)-3-Hydroxy-3-methylglutaryl-CoA <=> Acetoacetate. Reaction R01360.

[O-glycan biosynthesis, mucin type core (module M00056, complete in this genome)]
(1) [Protein]-L-serine + UDP-N-acetyl-D-galactosamine <=> Tn antigen. UDP-N-acetyl-D-galactosamine + [Protein]-L-serine <=> UDP + Tn antigen (R05907, EC 2.4.1.41). Catalysed by polypeptide N-acetylgalactosaminyltransferase: GALNT15 (306647268), GALNT8 (306661049).
(2) Tn antigen <=> Thomsen-Friedenreich antigen. UDP-D-galactose + Tn antigen <=> UDP + Thomsen-Friedenreich antigen (R05908, EC 2.4.1.122). Catalysed by glycoprotein-N-acetylgalactosamine 3-beta-galactosyltransferase: ACX6B4_029682 (306667250), C1GALT1 (306668665).
(3) Thomsen-Friedenreich antigen <=> (Gal)1 (GalNAc)1 (GlcNAc)1 (Ser/Thr)1. UDP-N-acetyl-D-glucosamine + Thomsen-Friedenreich antigen <=> UDP + G00025 (R05912, EC 2.4.1.102). Catalysed by N-acetylglucosaminyltransferase 3, mucin type: GCNT3 (306655262).
(4) From the product of step 1: Tn antigen <=> (GalNAc)1 (GlcNAc)1 (Ser/Thr)1. UDP-N-acetyl-D-glucosamine + Tn antigen <=> UDP + G00028 (R05909, EC 2.4.1.147). Catalysed by acetylgalactosaminyl-O-glycosyl-glycoprotein beta-1,3-N-acetylglucosaminyltransferase: B3GNT6 (306640092).
